Path2Models BMID000000142130: Pyrimidine metabolism
Organism: Chlamydia trachomatis Ia/SotonIa1
45 reactions and 36 genes.
The model assigns no subsystems; reactions are grouped by the KEGG pathway of their KEGG reaction, so a group may be only a fragment of its pathway. Arrows are two-way because the pipeline did not curate directions.

1. ATP:UMP phosphotransferase (MNXR56029_i), EC 2.7.4.14, 2.7.4.22, 2.7.4.25, 2.7.4.4
   UDP + ADP ⇌ ATP + UMP(2-)  (intracellular)
   Genes: SOTONIA1_00724 or SOTONIA1_00479 or MetaCyc_GJU4_479_MONOMER or MetaCyc_GJU4_717_MONOMER

2. Uridine 5'-monophosphate phosphohydrolase (MNXR3875_i), EC 3.1.3.1, 3.1.3.2, 3.1.3.25, 3.1.3.31, 3.1.3.5, 3.1.4.16
   H2O + UMP(2-) ⇌ uridine + phosphate  (intracellular)
   Genes: SOTONIA1_00227

3. GTP:uridine 5'-phosphotransferase (MNXR56043_i), EC 2.7.1.48
   H(+) + uridine + GTP ⇌ H(+) + GDP(2-) + UMP(2-)  (intracellular)

4. GTP:cytidine 5'-phosphotransferase (MNXR55181_i), EC 2.7.1.-, 2.7.1.48
   H(+) + cytidine + GTP ⇌ H(+) + GDP(2-) + CMP  (intracellular)

5. Uridine triphosphate pyrophosphohydrolase (MNXR3903_i), EC 3.1.3.31, 3.1.4.1, 3.6.1.19, 3.6.1.23, 3.6.1.8, 3.6.1.9
   H(+) + diphosphate(3-) + UMP(2-) ⇌ UTP (3-) + H2O  (intracellular)
   Genes: SOTONIA1_00644

6. UTP:RNA uridylyltransferase (MNXR59158_i), EC 2.7.7.48, 2.7.7.52, 2.7.7.6
   diphosphate(3-) + A 3'-phosphopolynucleotide ⇌ UTP (3-) + A 3'-phosphopolynucleotide  (intracellular)
   Genes: SOTONIA1_00325 or SOTONIA1_00326 or SOTONIA1_00541

7. polyribonucleotide:phosphate uridylyltransferase (MNXR59153_i), EC 2.7.7.8
   UDP + A 3'-phosphopolynucleotide ⇌ A 3'-phosphopolynucleotide + phosphate  (intracellular)
   Genes: SOTONIA1_00902

8. CTP:RNA cytidylyltransferase (DNA-directed) (MNXR59157_i), EC 2.7.7.48, 2.7.7.6
   A 3'-phosphopolynucleotide + CTP(3-) ⇌ diphosphate(3-) + A 3'-phosphopolynucleotide  (intracellular)
   Genes: SOTONIA1_00325 or SOTONIA1_00326 or SOTONIA1_00541

9. polyribonucleotide:phosphate cytidylyltransferase (MNXR59155_i), EC 2.7.7.8
   CDP + A 3'-phosphopolynucleotide ⇌ A 3'-phosphopolynucleotide + phosphate  (intracellular)
   Genes: SOTONIA1_00902

10. Deoxycytidine triphosphate:DNA deoxynucleotidyltransferase (DNA-directed) (MNXR14584_i), EC 2.7.7.7
   diphosphate(3-) + DNA ⇌ dCTP(3-) + DNA  (intracellular)
   Genes: SOTONIA1_00049 or SOTONIA1_00078 or SOTONIA1_00194 or SOTONIA1_00272 or SOTONIA1_00351 or SOTONIA1_00525 or SOTONIA1_00570 or SOTONIA1_00580

11. ATP:dCDP phosphotransferase (MNXR55764_i), EC 2.7.4.6
   H(+) + ATP + dCDP ⇌ dCTP(3-) + ADP  (intracellular)
   Genes: SOTONIA1_00533 or MetaCyc_GJU4_531_MONOMER

12. dCTP aminohydrolase (MNXR1475_i), EC 3.5.4.13, 3.5.4.14
   H(+) + H2O + dCTP(3-) ⇌ NH4(+) + dUTP(3-)  (intracellular)
   Genes: SOTONIA1_00041 or MetaCyc_GJU4_41_MONOMER

13. dUTP nucleotidohydrolase (MNXR1816_i), EC 3.6.1.19, 3.6.1.23
   H2O + dUTP(3-) ⇌ H(+) + diphosphate(3-) + dUMP  (intracellular)
   Genes: SOTONIA1_00303 or SOTONIA1_00644 or MetaCyc_GJU4_306_MONOMER

14. ATP:dUMP phosphotransferase (MNXR56041_i), EC 2.7.4.14, 2.7.4.22, 2.7.4.25, 2.7.4.4, 2.7.4.9, 2.7.4.-
   dUDP + ADP ⇌ dUMP + ATP  (intracellular)
   Genes: SOTONIA1_00195

15. 5,10-Methylenetetrahydrofolate:dUMP C-methyltransferase (MNXR5095_i), EC 2.1.1.45
   (6R)-5,10-methylenetetrahydrofolate + dUMP ⇌ dTMP + dihydrofolate(2-)  (intracellular)
   Genes: MetaCyc_GJU4_645_MONOMER

16. ATP:dTMP phosphotransferase (MNXR55303_i), EC 2.7.4.12, 2.7.4.9
   dTDP + ADP ⇌ dTMP + ATP  (intracellular)
   Genes: SOTONIA1_00195 or MetaCyc_GJU4_197_MONOMER

17. Thymidylate 5'-phosphohydrolase (MNXR3878_i), EC 3.1.3.35, 3.1.3.5
   H2O + dTMP ⇌ thymidine + phosphate  (intracellular)
   Genes: SOTONIA1_00227

18. ATP:thymidine 5'-phosphotransferase (MNXR5091_i), EC 2.7.1.21
   H(+) + dTMP + ADP ⇌ ATP + thymidine  (intracellular)

19. thymidine:phosphate deoxy-alpha-D-ribosyltransferase (MNXR5093_i), EC 2.4.2.2, 2.4.2.4
   thymidine + phosphate ⇌ thymine + 2-deoxy-alpha-D-ribose 1-phosphate(2-)  (intracellular)

20. deoxythymidine triphosphate:DNA deoxynucleotidyltransferase (DNA-directed) (MNXR14585_i), EC 2.7.7.7
   diphosphate(3-) + DNA ⇌ dTTP(3-) + DNA  (intracellular)
   Genes: SOTONIA1_00049 or SOTONIA1_00078 or SOTONIA1_00194 or SOTONIA1_00272 or SOTONIA1_00351 or SOTONIA1_00525 or SOTONIA1_00570 or SOTONIA1_00580

21. ATP:dTDP phosphotransferase (MNXR55761_i), EC 2.7.4.6
   H(+) + dTDP + ATP ⇌ dTTP(3-) + ADP  (intracellular)
   Genes: SOTONIA1_00533 or MetaCyc_GJU4_531_MONOMER

22. UMP:diphosphate phospho-alpha-D-ribosyltransferase (MNXR56037_i), EC 2.4.2.9
   uracil + 5-phosphoribosyl diphosphate ⇌ diphosphate(3-) + UMP(2-)  (intracellular)

23. ATP:uridine 5'-phosphotransferase (MNXR5306_i), EC 2.7.1.48
   H(+) + ADP + UMP(2-) ⇌ uridine + ATP  (intracellular)

24. Uridine:phosphate alpha-D-ribosyltransferase (MNXR4548_i), EC 2.4.2.2, 2.4.2.3
   uridine + phosphate ⇌ uracil + alpha-D-ribose 1-phosphate(2-)  (intracellular)

25. Cytosine aminohydrolase (MNXR1306_i), EC 3.5.4.1
   H(+) + H2O + cytosine ⇌ NH4(+) + uracil  (intracellular)
   Genes: MetaCyc_GJU4_899_MONOMER

26. CTP aminohydrolase (MNXR1476_i), EC 3.5.4.13
   H(+) + H2O + CTP(3-) ⇌ UTP (3-) + NH4(+)  (intracellular)
   Genes: SOTONIA1_00041

27. UTP:ammonia ligase (ADP-forming) (MNXR1317_i), EC 6.3.4.2
   2 H(+) + CTP(3-) + ADP + phosphate ⇌ UTP (3-) + NH4(+) + ATP  (intracellular)
   Genes: SOTONIA1_00190

28. Cytidine aminohydrolase (MNXR1374_i), EC 3.5.4.5
   H(+) + H2O + cytidine ⇌ NH4(+) + uridine  (intracellular)

29. ATP:UDP phosphotransferase (MNXR55759_i), EC 2.7.4.6
   H(+) + UDP + ATP ⇌ UTP (3-) + ADP  (intracellular)
   Genes: SOTONIA1_00533 or MetaCyc_GJU4_531_MONOMER

30. UTP:L-glutamine amido-ligase (ADP-forming) (MNXR32700_i), EC 6.3.4.2
   2 H(+) + CTP(3-) + ADP + L-glutamate + phosphate ⇌ UTP (3-) + H2O + ATP + L-glutamine zwitterion  (intracellular)
   Genes: SOTONIA1_00190 or MetaCyc_GJU4_192_MONOMER

31. UTP phosphohydrolase (MNXR55756_i), EC 3.1.3.31, 3.1.3.8, 3.6.1.15, 3.6.1.28, 3.6.1.3, 3.6.1.39, 3.6.1.5, 3.6.1.6, 3.6.1.9, 3.6.3.44, 3.6.4.1, 3.6.4.12, 3.6.4.13, 3.6.4.2, 3.6.4.8, 3.6.4.9
   H(+) + H(+) + UDP + phosphate ⇌ UTP (3-) + H2O  (intracellular)

32. UDP phosphohydrolase (MNXR55754_i), EC 3.1.3.31, 3.6.1.15, 3.6.1.22, 3.6.1.42, 3.6.1.5, 3.6.1.6, 3.6.1.9, 3.6.4.9
   UDP + H2O ⇌ H(+) + UMP(2-) + phosphate  (intracellular)

33. ATP:dUDP phosphotransferase (MNXR55763_i), EC 2.7.4.6
   H(+) + ATP + dUDP ⇌ dUTP(3-) + ADP  (intracellular)
   Genes: SOTONIA1_00533 or MetaCyc_GJU4_531_MONOMER

34. Cytidine-5'-monophosphate phosphohydrolase (MNXR3877_i), EC 3.1.3.1, 3.1.3.2, 3.1.3.5
   H2O + CMP ⇌ cytidine + phosphate  (intracellular)
   Genes: SOTONIA1_00227

35. ATP:cytidine 5'-phosphotransferase (MNXR1376_i), EC 2.7.1.-, 2.7.1.48, 2.7.1.76
   H(+) + CMP + ADP ⇌ ATP + cytidine  (intracellular)

36. 2'-Deoxyuridine 5'-diphosphate:oxidized-thioredoxin 2'-oxidoreductase (MNXR55892_i), EC 1.17.4.1
   thioredoxin + UDP ⇌ thioredoxin disulfide + H2O + dUDP  (intracellular)
   Genes: SOTONIA1_00886 or SOTONIA1_00887 or MetaCyc_GJU4_880_MONOMER or MetaCyc_GJU4_881_MONOMER

37. NADPH:oxidized-thioredoxin oxidoreductase (MNXR5117_i), EC 1.6.4.5, 1.8.1.9
   H(+) + thioredoxin disulfide + NADPH ⇌ thioredoxin + NADP(+)  (intracellular)
   Genes: SOTONIA1_00101 or MetaCyc_GJU4_103_MONOMER

38. 2'-Deoxycytidine diphosphate:oxidized-thioredoxin 2'-oxidoreductase (MNXR55890_i), EC 1.17.4.1
   thioredoxin + CDP ⇌ thioredoxin disulfide + H2O + dCDP  (intracellular)
   Genes: SOTONIA1_00886 or SOTONIA1_00887 or MetaCyc_GJU4_880_MONOMER or MetaCyc_GJU4_881_MONOMER

39. ATP:dCMP phosphotransferase (MNXR55188_i), EC 2.7.4.14, 2.7.4.25, 2.7.4.-
   dCDP + ADP ⇌ dCMP(2-) + ATP  (intracellular)
   Genes: SOTONIA1_00479 or MetaCyc_GJU4_479_MONOMER

40. 2'-Deoxycytidine 5'-monophosphate phosphohydrolase (MNXR3876_i), EC 3.1.3.-, 3.1.3.5
   H2O + dCMP(2-) ⇌ 2'-deoxycytidine + phosphate  (intracellular)
   Genes: SOTONIA1_00227

41. dCDP nucleotidohydrolase (MNXR55753_i), EC 3.6.1.12, 3.6.1.15, 3.6.1.19, 3.6.1.6, 3.6.1.9
   H2O + dCDP ⇌ H(+) + dCMP(2-) + phosphate  (intracellular)
   Genes: SOTONIA1_00479

42. ATP:CDP phosphotransferase (MNXR55760_i), EC 2.7.4.3, 2.7.4.6
   H(+) + CDP + ATP ⇌ CTP(3-) + ADP  (intracellular)
   Genes: SOTONIA1_00533 or MetaCyc_GJU4_531_MONOMER

43. CTP phosphohydrolase (MNXR55788_i), EC 3.1.3.2, 3.1.3.8, 3.1.4.16, 3.1.4.37, 3.6.1.15, 3.6.1.28, 3.6.1.3, 3.6.1.5, 3.6.1.6, 3.6.1.9, 3.6.3.44, 3.6.4.1, 3.6.4.12, 3.6.4.13, 3.6.4.2, 3.6.4.8, 3.6.4.9
   H2O + CTP(3-) ⇌ H(+) + CDP + phosphate  (intracellular)

44. ATP:CMP phosphotransferase (MNXR55182_i), EC 2.7.4.14, 2.7.4.25, 2.7.4.3
   CDP + ADP ⇌ ATP + CMP  (intracellular)
   Genes: SOTONIA1_00479 or MetaCyc_GJU4_479_MONOMER

45. CDP phosphohydrolase (MNXR59079_i), EC 3.1.3.2, 3.1.3.31, 3.1.4.16, 3.1.4.37, 3.6.1.15, 3.6.1.5, 3.6.1.6, 3.6.1.9, 3.6.4.9
   H2O + CDP ⇌ H(+) + CMP + phosphate  (intracellular)

Genes: SOTONIA1_00886, SOTONIA1_00887, MetaCyc_GJU4_880_MONOMER, MetaCyc_GJU4_881_MONOMER, SOTONIA1_00724, SOTONIA1_00479, MetaCyc_GJU4_479_MONOMER, MetaCyc_GJU4_717_MONOMER, SOTONIA1_00902, SOTONIA1_00325, SOTONIA1_00326, SOTONIA1_00541, SOTONIA1_00533, MetaCyc_GJU4_531_MONOMER, SOTONIA1_00041, SOTONIA1_00190, MetaCyc_GJU4_192_MONOMER, SOTONIA1_00227, SOTONIA1_00101, MetaCyc_GJU4_103_MONOMER, MetaCyc_GJU4_41_MONOMER, SOTONIA1_00049, SOTONIA1_00078, SOTONIA1_00194, SOTONIA1_00272, SOTONIA1_00351, SOTONIA1_00525, SOTONIA1_00570, SOTONIA1_00580, SOTONIA1_00303, SOTONIA1_00644, MetaCyc_GJU4_306_MONOMER, SOTONIA1_00195, MetaCyc_GJU4_197_MONOMER, MetaCyc_GJU4_899_MONOMER, MetaCyc_GJU4_645_MONOMER